A KEGG organism pathway
Organism: Bacillus subtilis subsp. subtilis RO-NN-1 (Prokaryotes > Bacteria > Bacilli > Bacillus)
Genes are placed on KEGG's reference pathway by orthology. The organism may not use every step.

Genes:
- mutS (I33_1890): DNA mismatch repair protein MutS [K03555]
- I33_2913: MutS2 family protein [K07456]
- mutL (I33_1891): DNA mismatch repair protein MutL [K03572]
- I33_3463: YvgS [K03657; EC 5.6.2.4]
- pcrA (I33_0749): ATP-dependent DNA helicase PcrA [K03657; EC 5.6.2.4]
- yjcD (I33_1319): putative UvrD/REP family helicase [K03657; EC 5.6.2.4]
- xseA (I33_2510): exodeoxyribonuclease VII, large subunit [K03601; EC 3.1.11.6]
- xseB (I33_2509): exodeoxyribonuclease VII, small subunit [K03602; EC 3.1.11.6]
- recJ (I33_2808): single-stranded-DNA-specific exonuclease RecJ, putative [K07462; EC 3.1.-.-]
- I33_4259: single-stranded DNA-binding protein [K03111]
- I33_3763: single-strand binding protein family [K03111]
- I33_2982: DNA polymerase III, alpha subunit subfamily, putative [K02337; EC 2.7.7.7]
- polC (I33_1845): DNA polymerase III, alpha subunit, Gram-positive type [K03763; EC 2.7.7.7]
- dnaN (I33_0002): DNA polymerase III, beta subunit [K02338; EC 2.7.7.7]
- dnaX (I33_0025): DNA polymerase III, subunits gamma and tau [K02343; EC 2.7.7.7]
- holA (I33_2640): DNA polymerase III, delta subunit [K02340; EC 2.7.7.7]
- holB (I33_0042): DNA polymerase III delta' subunit [K02341; EC 2.7.7.7]
- ligA (I33_0750): DNA ligase, NAD-dependent [K01972; EC 6.5.1.2]

The pathway described above: Mismatch repair - Bacillus subtilis subsp. subtilis RO-NN-1
KEGG pathway bsr03430
Class: Genetic Information Processing > Replication and repair
